One subsystem of AGORA2 Escherichia coli O157 H7 str EC536, a genome-scale metabolic model of Escherichia coli O157 H7 str EC536, version 2.01: 4 reactions and 3 genes.

reaction | equation | compartment | EC | gene rule | PMID
Dimethylallyltranstransferase | Dimethylallyl diphosphate + Isopentenyl diphosphate -> Geranyl diphosphate + Diphosphate | cytosol | 2.5.1.1 | EC536_RS0117735 and unknown gene and EC536_RS0109645 and unknown gene | -
Geranyltranstransferase | Geranyl diphosphate + Isopentenyl diphosphate -> Farnesyl diphosphate + Diphosphate | cytosol | 2.5.1.10 | unknown genes and EC536_RS0109645 and EC536_RS0117735 | -
Farnesyltranstransferase | Farnesyl diphosphate + Isopentenyl diphosphate -> 2-trans,6-trans,10-trans-geranylgeranyl diphosphate(3-) + Diphosphate | cytosol | 2.5.1.29 | EC536_RS0109645 | -
Farnesyltranstransferase (Trans, Trans, Cis-Geranylgeranyl Diphosphate-Generating) | Farnesyl diphosphate + Isopentenyl diphosphate -> Diphosphate + trans,trans,cis-Geranylgeranyl diphosphate | cytosol | 2.5.1.- | EC536_RS0108585 | -

Subsystem: Cholesterol metabolism